Alternate Carbon Metabolism in an organism or community that the file does not name
Subsystem of ECOR32_model (tsuruubi/ECORMA), a genome-scale metabolic model of an organism or community that the file does not name. It holds 202 reactions and 237 genes.
The model file names no subsystems; reactions are grouped by the subsystem or pathway that their identifiers have in BiGG, VMH, KEGG or MetaCyc, so a group may be only a fragment of its pathway.

reaction | equation | compartment | EC | gene rule | PMID
1,3-propanediol dehydrogenase | 3-Hydroxypropanal + H+ + NADPH <=> 1,3-Propanediol + NADP+ | cytosol | - | ECOR32_cds_2689 | -
2-dehydro-D-gluconate reductase (NADH) | 2-Dehydro-D-gluconate + H+ + NADH => D-Gluconate + NAD+ | cytosol | - | - | -
5-keto-D-gluconate 5-reductase | D-Gluconate + NAD+ <=> 5-Dehydro-D-gluconate + H+ + NADH | cytosol | - | ECOR32_cds_0828 | -
L-idonate 5-dehydrogenase | 5-Dehydro-D-gluconate + H+ + NADH <=> L-Idonate + NAD+ | cytosol | 1.1.1.264, 1.1.1.366 | - | -
Gluconokinase | ATP + D-Gluconate => 6-Phospho-D-gluconate + ADP + H+ | cytosol | 2.7.1.12 | ECOR32_cds_2039 | -
Phosphogluconate phosphatase | 6-Phospho-D-gluconate + H2O => D-Gluconate + Phosphate | cytosol | - | ECOR32_cds_2168 or ECOR32_cds_4206 | -
2hh24dd hydratase | 2-Hydroxyhepta-2-4-dienedioate + H2O => 2,4-Dihydroxyhept-2-enedioate | cytosol | - | ECOR32_cds_3278 | -
2,4-dihydroxyhept-2-ene-1,7-dioic acid aldolase | 2,4-Dihydroxyhept-2-enedioate => Pyruvate + Succinic semialdehyde | cytosol | 4.1.2.52 | ECOR32_cds_3277 or (ECOR32_cds_0445 and ECOR32_cds_3277) | -
2-dehydro-3-deoxy-6-phosphogalactonate aldolase | 2-Dehydro-3-deoxy-D-galactonate 6-phosphate <=> Glyceraldehyde 3-phosphate + Pyruvate | cytosol | 4.1.2.21, 4.1.2.55 | ECOR32_cds_2192 | -
Glyceraldehyde-3-phosphate phosphatase | Glyceraldehyde 3-phosphate + H2O => D-Glyceraldehyde + Phosphate | cytosol | - | ECOR32_cds_1548 | -
Alcohol dehydrogenase (glycerol) | D-Glyceraldehyde + H+ + NADH <=> Glycerol + NAD+ | cytosol | 1.1.1.21, 1.1.1.72 | ECOR32_cds_0197 or ECOR32_cds_1369 or ECOR32_cds_4261 | -
Glycerol dehydrogenase | Glycerol + NAD+ => Dihydroxyacetone + H+ + NADH | cytosol | 1.1.1.6 | ECOR32_cds_2953 or ECOR32_cds_4083 | -
Dihydroxyacetone phosphotransferase | Dihydroxyacetone + Phosphoenolpyruvate => Dihydroxyacetone phosphate + Pyruvate | cytosol | 2.7.1.121 | ECOR32_cds_4081 or (ECOR32_cds_1758 and ECOR32_cds_1759 and ECOR32_cds_3180) or (ECOR32_cds_0155 and ECOR32_cds_0156 and ECOR32_cds_0157 and ECOR32_cds_1758 and ECOR32_cds_1759) | -
Alkaline phosphatase | Dihydroxyacetone phosphate + H2O => Dihydroxyacetone + Phosphate | cytosol | 3.1.3.1, 3.1.3.2 | ECOR32_cds_0378 or ECOR32_cds_4206 | -
L-fuculose 1-phosphate aldolase | L-Fuculose 1-phosphate <=> Dihydroxyacetone phosphate + L-Lactaldehyde | cytosol | 4.1.2.17 | ECOR32_cds_0867 or ECOR32_cds_0925 | -
Glycerol-3-phosphate dehydrogenase (NADP) | Glycerol 3-phosphate + NADP+ <=> Dihydroxyacetone phosphate + H+ + NADPH | cytosol | 1.1.1.94 | ECOR32_cds_2282 | -
Rhamnulose-1-phosphate aldolase | L-Rhamnulose 1-phosphate <=> Dihydroxyacetone phosphate + L-Lactaldehyde | cytosol | 4.1.2.19 | ECOR32_cds_4023 | -
Tagatose-bisphosphate aldolase | D-Tagatose 1,6-biphosphate <=> Dihydroxyacetone phosphate + Glyceraldehyde 3-phosphate | cytosol | 4.1.2.40 | (ECOR32_cds_0597 and ECOR32_cds_0598) or (ECOR32_cds_2824 and ECOR32_cds_2831) | -
Lactaldehyde dehydrogenase | H2O + L-Lactaldehyde + NAD+ => 2 H+ + L-Lactate + NADH | cytosol | 1.2.1.22 | ECOR32_cds_0346 | -
Lacaldehyde reductase (S-propane-1,2-diol forming) | H+ + L-Lactaldehyde + NADH <=> (S)-Propane-1,2-diol + NAD+ | cytosol | 1.1.1.77 | ECOR32_cds_0868 | -
Lacaldehyde reductase (S-propane-1,2-diol forming) | H+ + L-Lactaldehyde + NADPH => (S)-Propane-1,2-diol + NADP+ | cytosol | - | ECOR32_cds_1399 | -
Methylisocitrate lyase | Methylisocitrate <=> Pyruvate + Succinate | cytosol | 4.1.3.30 | ECOR32_cds_1393 | -
3-oxoacid CoA-transferase (Succinyl-CoA: 3-methylbutanoate) | 3-Methylbutanoic acid + Succinyl-CoA <=> Isovaleryl-CoA + Succinate | cytosol | - | - | -
Propanoyl-CoA: succinate CoA-transferase | Propanoyl-CoA + Succinate => Propionate (n-C3:0) + Succinyl-CoA | cytosol | 2.8.3.1 | ECOR32_cds_0742 | -
Acetate-CoA ligase (ADP-forming) | ATP + CoA + Propionate (n-C3:0) => ADP + Phosphate + Propanoyl-CoA | cytosol | 6.2.1.13 | ECOR32_cds_1390 or ECOR32_cds_2563 | -
2-methylcitrate synthase | H2O + Oxaloacetate + Propanoyl-CoA => 2-Methylcitrate + CoA + H+ | cytosol | 2.3.3.5 | ECOR32_cds_1392 | -
2-methylcitrate dehydratase | 2-Methylcitrate => Cis-2-Methylaconitate + H2O | cytosol | 4.2.1.79 | ECOR32_cds_1391 | -
2-methylisocitrate dehydratase | Cis-2-Methylaconitate + H2O <=> Methylisocitrate | cytosol | 4.2.1.99 | ECOR32_cds_3108 or ECOR32_cds_3596 | -
Propanoyl-CoA:NADP+ 2-oxidoreductase | NADP+ + Propanoyl-CoA <=> H+ + NADPH + Propenoyl-CoA | cytosol | 1.3.1.-, 1.3.1.84 | ECOR32_cds_3134 | -
Phosphate acetyltransferase | Phosphate + Propanoyl-CoA => CoA + Propanoyl phosphate | cytosol | 2.3.1.222, 2.3.1.8 | ECOR32_cds_0398 | -
Propionate kinase | ADP + Propanoyl phosphate <=> ATP + Propionate (n-C3:0) | cytosol | 2.7.2.15 | ECOR32_cds_0399 or ECOR32_cds_2808 | -
Methylmalonyl-CoA mutase | Succinyl-CoA => (S)-Methylmalonyl-CoA | cytosol | - | ECOR32_cds_0745 | -
Methylmalonyl-CoA decarboxylase | H+ + (S)-Methylmalonyl-CoA => CO2 + Propanoyl-CoA | cytosol | 4.1.1.41, 4.1.1.9 | ECOR32_cds_0743 | -
Methylmalonyl-CoA epimerase | (R)-Methylmalonyl-CoA <=> (S)-Methylmalonyl-CoA | cytosol | 5.1.99.1 | - | -
Methylmalonyl-CoA mutase | Succinyl-CoA => (R)-Methylmalonyl-CoA | cytosol | 5.4.99.2 | ECOR32_cds_0745 | -
Glycerol kinase | ATP + Glycerol => ADP + Glycerol 3-phosphate + H+ | cytosol | 2.7.1.30 | ECOR32_cds_4047 | -
Glycerol-3-phosphatase | Glycerol 3-phosphate + H2O => Glycerol + Phosphate | cytosol | 3.1.3.2, 3.1.3.21 | ECOR32_cds_0970 or ECOR32_cds_2882 | -
3-hydroxycinnamate hydroxylase | 3-hydroxycinnamic acid + H+ + NADH + O2 => 2,3-dihydroxicinnamic acid + H2O + NAD+ | cytosol | 1.14.13.127 | ECOR32_cds_1378 | -
2,3-dihydroxycinnamate 1,2-dioxygenase | 2,3-dihydroxicinnamic acid + O2 => H+ + 2-hydroxy-6-ketononatrienedioate | cytosol | 1.13.11.16 | ECOR32_cds_1377 | -
2-hydroxy-6-ketononotrienedioate hydrolase | H2O + 2-hydroxy-6-ketononatrienedioate => Fumarate + H+ + 2-Oxopent-4-enoate | cytosol | 3.7.1.14 | ECOR32_cds_1376 | -
2-oxopent-4-enoate hydratase | H2O + 2-Oxopent-4-enoate => 4-Hydroxy-2-oxopentanoate | cytosol | 4.2.1.80 | ECOR32_cds_1375 or ECOR32_cds_3278 | -
4-hydroxy-2-oxopentanoate aldolase | 4-Hydroxy-2-oxopentanoate => Acetaldehyde + Pyruvate | cytosol | 4.1.2.n4, 4.1.3.39 | ECOR32_cds_1373 | -
Aldehyde dehydrogenase (acetaldehyde, NAD) | Acetaldehyde + H2O + NAD+ => Acetate + 2 H+ + NADH | cytosol | 1.2.1.3, 1.2.1.5 | ECOR32_cds_0265 | -
Aldehyde dehydrogenase (acetaldehyde, NADP) | Acetaldehyde + H2O + NADP+ => Acetate + 2 H+ + NADPH | cytosol | 1.2.1.-, 1.2.1.4, 1.2.1.5 | ECOR32_cds_1226 or ECOR32_cds_2682 or ECOR32_cds_2689 or ECOR32_cds_3342 or ECOR32_cds_3439 | -
3-(3-hydroxy-phenyl)propionate hydroxylase | 3-(3-hydroxy-phenyl)propionate + H+ + NADH + O2 => 3-(2,3-Dihydroxyphenyl)propanoate + H2O + NAD+ | cytosol | 1.14.13.127 | ECOR32_cds_1378 | -
2,3-dihydroxypheylpropionate 1,2-dioxygenase | 3-(2,3-Dihydroxyphenyl)propanoate + O2 => H+ + 2-Hydroxy-6-oxonona-2,4-diene-1,9-dioate | cytosol | 1.13.11.16 | ECOR32_cds_1377 | -
2-hydroxy-6-ketonona-2,4-dienedioic acid hydrolase | H2O + 2-Hydroxy-6-oxonona-2,4-diene-1,9-dioate => H+ + 2-Oxopent-4-enoate + Succinate | cytosol | 3.7.1.14 | ECOR32_cds_1376 | -
Alpha-amylase | 1,4-alpha-D-glucan => Maltohexaose | cytosol | - | ECOR32_cds_2437 | -
Amylomaltase (maltohexaose) | Maltose + Maltohexaose => D-Glucose + Maltoheptaose | cytosol | 2.4.1.25 | ECOR32_cds_2017 | -
Xylose isomerase | D-Glucose <=> D-Fructose | cytosol | 5.3.1.5 | ECOR32_cds_3369 | -
Hexokinase (D-fructose:ATP) | ATP + D-Fructose => ADP + D-Fructose 6-phosphate + H+ | cytosol | 2.7.1.1, 2.7.1.4 | ECOR32_cds_1332 or ECOR32_cds_3756 | -
D-fructose 6-phosphate phosphatase | D-Fructose 6-phosphate + H2O => D-Fructose + Phosphate | cytosol | - | ECOR32_cds_0402 or ECOR32_cds_0970 or ECOR32_cds_2188 or ECOR32_cds_3517 or ECOR32_cds_4206 | -
Mannitol-1-phosphate 5-dehydrogenase | D-Mannitol 1-phosphate + NAD+ <=> D-Fructose 6-phosphate + H+ + NADH | cytosol | 1.1.1.17 | ECOR32_cds_2294 | -
Mannose-6-phosphate isomerase | D-Mannose 6-phosphate <=> D-Fructose 6-phosphate | cytosol | 5.3.1.8 | ECOR32_cds_1668 | -
Sorbitol-6-phosphate dehydrogenase | NAD+ + D-Sorbitol 6-phosphate <=> D-Fructose 6-phosphate + H+ + NADH | cytosol | 1.1.1.140 | ECOR32_cds_0959 | -
Maltodextrin glucosidase (maltoheptaose) | H2O + Maltoheptaose => D-Glucose + Maltohexaose | cytosol | 3.2.1.20 | ECOR32_cds_1324 | -
Maltodextrin glucosidase (maltohexaose) | H2O + Maltohexaose => D-Glucose + Maltopentaose | cytosol | 3.2.1.20 | ECOR32_cds_1324 | -
Amylomaltase (maltopentaose) | Maltose + Maltopentaose => D-Glucose + Maltohexaose | cytosol | 2.4.1.25 | ECOR32_cds_2017 | -
Maltodextrin phosphorylase (maltohexaose) | Maltohexaose + Phosphate <=> D-Glucose 1-phosphate + Maltopentaose | cytosol | 2.4.1.1 | ECOR32_cds_2018 | -
Maltodextrin phosphorylase (maltopentaose) | Maltopentaose + Phosphate <=> D-Glucose 1-phosphate + Maltotetraose | cytosol | 2.4.1.1 | ECOR32_cds_2018 | -
Maltodextrin phosphorylase (maltoheptaose) | Maltoheptaose + Phosphate <=> D-Glucose 1-phosphate + Maltohexaose | cytosol | 2.4.1.1 | ECOR32_cds_2018 | -
Phosphoglucomutase | D-Glucose 1-phosphate <=> D-Glucose 6-phosphate | cytosol | 5.4.2.2, 5.4.2.5, 5.4.2.8 | ECOR32_cds_0282 or ECOR32_cds_2867 or ECOR32_cds_4206 | -
Fructoselysine phosphate deglycase | Fructoselysine Phosphate + H2O <=> D-Glucose 6-phosphate + L-Lysine | cytosol | - | ECOR32_cds_1968 | -
Alpha,alpha-trehalose-phosphate synthase (UDP-forming) | D-Glucose 6-phosphate + UDPglucose => H+ + Alpha,alpha'-Trehalose 6-phosphate + UDP | cytosol | 2.4.1.15 | ECOR32_cds_2409 | -
Trehalose-6-phosphate hydrolase | H2O + Alpha,alpha'-Trehalose 6-phosphate => D-Glucose 6-phosphate + D-Glucose | cytosol | 3.2.1.122, 3.2.1.93 | ECOR32_cds_3465 | -
Trehalose-phosphatase | H2O + Alpha,alpha'-Trehalose 6-phosphate => Phosphate + Trehalose | cytosol | 3.1.3.12 | ECOR32_cds_2410 | -
Maltose trehalose isomerase | Trehalose <=> Maltose | cytosol | 5.4.99.16 | ECOR32_cds_0274 | -
Amylomaltase (maltotriose) | Maltose + Maltotriose => D-Glucose + Maltotetraose | cytosol | 2.4.1.25 | ECOR32_cds_2017 | -
Amylomaltase (maltotetraose) | Maltose + Maltotetraose => D-Glucose + Maltopentaose | cytosol | 2.4.1.25 | ECOR32_cds_2017 | -
Maltodextrin glucosidase (maltopentaose) | H2O + Maltopentaose => D-Glucose + Maltotetraose | cytosol | 3.2.1.20, 3.2.1.74 | ECOR32_cds_1324 | -
Maltodextrin glucosidase (maltotetraose) | H2O + Maltotetraose => D-Glucose + Maltotriose | cytosol | - | ECOR32_cds_1324 | -
Maltodextrin glucosidase (maltotriose) | H2O + Maltotriose => D-Glucose + Maltose | cytosol | 3.2.1.20 | ECOR32_cds_1324 | -
Alpha,alpha-trehalase | H2O + Trehalose => 2 D-Glucose | cytosol | 3.2.1.28 | ECOR32_cds_3421 | -
UDPglucose--hexose-1-phosphate uridylyltransferase | Alpha-D-Galactose 1-phosphate + UDPglucose <=> D-Glucose 1-phosphate + UDPgalactose | cytosol | 2.7.7.12 | ECOR32_cds_3582 | -
UDPglucose 4-epimerase | UDPglucose <=> UDPgalactose | cytosol | 5.1.3.2 | ECOR32_cds_0391 or ECOR32_cds_3583 | -
Alpha-amylase (periplasm) | 1,4-alpha-D-glucan => Maltohexaose | periplasm | - | ECOR32_cds_3363 | -
Arbutin 6-phosphate glucohydrolase | Arbutin 6-phosphate + H2O => D-Glucose 6-phosphate + Hydroquinone | cytosol | 3.2.1.86 | ECOR32_cds_0763 or ECOR32_cds_0948 or ECOR32_cds_2162 | -
N-acetylmuramate 6-phosphate hydrolase | N-acetylmuramate 6-phosphate + H2O => N-Acetyl-D-glucosamine 6-phosphate + D-Lactate | cytosol | 4.2.1.126 | ECOR32_cds_1770 | -
N-acetylglucosamine-6-phosphate deacetylase | N-Acetyl-D-glucosamine 6-phosphate + H2O => Acetate + D-Glucosamine 6-phosphate | cytosol | 3.5.1.25 | ECOR32_cds_2880 or ECOR32_cds_3252 | -
Glucosamine-6-phosphate deaminase | D-Glucosamine 6-phosphate + H2O => D-Fructose 6-phosphate + Ammonium | cytosol | 3.5.99.6 | ECOR32_cds_2165 or ECOR32_cds_2879 | -
N-acetylmannosamine 6-phosphate epimerase | N-Acetyl-D-mannosamine 6-phosphate <=> N-Acetyl-D-glucosamine 6-phosphate | cytosol | 5.1.3.9 | ECOR32_cds_3168 | -
N-Acetylneuraminate lyase | N-Acetylneuraminate => N-Acetyl-D-mannosamine + Pyruvate | cytosol | 4.1.3.3 | ECOR32_cds_3166 | -
N-acetyl-D-mannosamine kinase | N-Acetyl-D-mannosamine + ATP => N-Acetyl-D-mannosamine 6-phosphate + ADP + H+ | cytosol | 2.7.1.60 | ECOR32_cds_1890 or ECOR32_cds_3169 | -
Adenosine hydrolase | Adenosine + H2O => Adenine + D-Ribose | cytosol | 3.2.2.1, 3.2.2.7, 3.2.2.8 | ECOR32_cds_3018 | -
Ribokinase | ATP + D-Ribose => ADP + H+ + Alpha-D-Ribose 5-phosphate | cytosol | 2.7.1.15 | ECOR32_cds_2126 or ECOR32_cds_2710 or ECOR32_cds_4390 | -
Phosphopentomutase | Alpha-D-Ribose 1-phosphate <=> Alpha-D-Ribose 5-phosphate | cytosol | 5.4.2.2, 5.4.2.7 | ECOR32_cds_1976 or ECOR32_cds_3311 | -
Ribose 5-phosphate phosphatase | H2O + Alpha-D-Ribose 5-phosphate => Phosphate + D-Ribose | cytosol | - | ECOR32_cds_0402 or ECOR32_cds_0970 or ECOR32_cds_2188 or ECOR32_cds_2882 or ECOR32_cds_4206 | -
Aldehyde dehydrogenase (phenylacetaldehyde, NAD) | H2O + NAD+ + Phenylacetaldehyde <=> 2 H+ + NADH + Phenylacetic acid | cytosol | 1.2.1.39, 1.2.1.5 | ECOR32_cds_0322 | -
Phenylacetate-CoA ligase | ATP + CoA + Phenylacetic acid => AMP + Phenylacetyl-CoA + Diphosphate | cytosol | 6.2.1.30 | ECOR32_cds_0335 | -
Ring 1,2-phenylacetyl-CoA epoxidase (NADPH) | H+ + NADPH + O2 + Phenylacetyl-CoA => H2O + NADP+ + Ring 1,2-epoxyphenylacetyl-CoA | cytosol | - | ECOR32_cds_0325 and ECOR32_cds_0326 and ECOR32_cds_0327 and ECOR32_cds_0328 and ECOR32_cds_0329 | -
Ring 1,2-epoxyphenylacetyl-CoA isomerase (oxepin-CoA forming) | Ring 1,2-epoxyphenylacetyl-CoA <=> 2-oxepin-2(3H)-ylideneacetyl-CoA | cytosol | - | ECOR32_cds_0331 | -
Oxepin-CoA hydrolase/ 3-oxo-5,6-dehydrosuberyl-CoA semialdehyde dehydrogenase (NADP+) | 2-oxepin-2(3H)-ylideneacetyl-CoA + 2 H2O + NADP+ => 3-oxo-5,6-dehydrosuberyl-CoA + 2 H+ + NADPH | cytosol | - | ECOR32_cds_0324 | -
3-oxo-5,6-dehydrosuberyl-CoA thiolase | 3-oxo-5,6-dehydrosuberyl-CoA + CoA => 2,3-dehydroadipyl-CoA + Acetyl-CoA | cytosol | 2.3.1.223 | ECOR32_cds_0331 and ECOR32_cds_0334 | -
2,3-dehydroadipyl-CoA hydratase | 2,3-dehydroadipyl-CoA + H2O <=> (3S)-3-Hydroxyadipyl-CoA | cytosol | 4.2.1.17 | ECOR32_cds_0330 or ECOR32_cds_3499 or ECOR32_cds_3766 | -
3-hydroxyadipyl-CoA dehydrogenase (NAD+) | (3S)-3-Hydroxyadipyl-CoA + NAD+ <=> H+ + NADH + 3-Oxoadipyl-CoA | cytosol | 1.1.1.157, 1.1.1.35 | ECOR32_cds_0332 | -
Acetyl-CoA:acetoacetyl-CoA transferase | Acetoacetate + Acetyl-CoA => Acetoacetyl-CoA + Acetate | cytosol | 2.8.3.8, 2.8.3.9 | ECOR32_cds_1584 | -
Acetyl-CoA:hexanoate-CoA transferase | Acetyl-CoA + Hexanoate (n-C6:0) => Acetate + Hexanoyl-CoA (n-C6:0CoA) | cytosol | 2.8.3.8 | - | -
Phenylacetyl-CoA thioesterase | H2O + Phenylacetyl-CoA => CoA + H+ + Phenylacetic acid | cytosol | - | ECOR32_cds_0333 | -
Aldehyde dehydrogenase (propanal, NADP) | H2O + NADP+ + Propanal => 2 H+ + NADPH + Propionate (n-C3:0) | cytosol | - | ECOR32_cds_2689 or ECOR32_cds_3342 or ECOR32_cds_3439 | -
Aldehyde dehydrogenase (butanal, NAD) | Butanal + H2O + NAD+ => Butyrate (n-C4:0) + 2 H+ + NADH | cytosol | - | - | -
Allantoate amidohydrolase | Allantoate + 2 H2O + 2 H+ => CO2 + 2 Ammonium + (-)-Ureidoglycolate | cytosol | 3.5.3.9 | ECOR32_cds_3848 | -
Altronate hydrolase | D-Altronate => 2-Dehydro-3-deoxy-D-gluconate + H2O | cytosol | 4.2.1.7 | ECOR32_cds_2782 | -
2-dehydro-3-deoxygluconokinase | 2-Dehydro-3-deoxy-D-gluconate + ATP => 2-Dehydro-3-deoxy-D-gluconate 6-phosphate + ADP + H+ | cytosol | 2.7.1.178, 2.7.1.45 | ECOR32_cds_0593 or ECOR32_cds_3413 | -
L-fucose isomerase | D Arabinose <=> D-Ribulose | cytosol | 5.3.1.3 | ECOR32_cds_0865 | -
L-arabinose isomerase | L-Arabinose <=> L-Ribulose | cytosol | 5.3.1.4, 5.3.1.5 | ECOR32_cds_3049 | -
L-ribulokinase (L-ribulose) | ATP + L-Ribulose => ADP + H+ + L-Ribulose 5-phosphate | cytosol | 2.7.1.16 | ECOR32_cds_3050 | -
L-ribulose-phosphate 4-epimerase | L-Ribulose 5-phosphate <=> D-Xylulose 5-phosphate | cytosol | 5.1.3.4 | ECOR32_cds_3048 or ECOR32_cds_3351 or ECOR32_cds_3956 | -
L-ascorbate 6-phosphate lactonase | L-ascorbate-6-phosphate + H2O => 3-keto-L-gulonate-6-phosphate + H+ | cytosol | 3.1.1.- | ECOR32_cds_3950 | -
3-keto-L-gulonate 6-phosphate decarboxylase | 3-keto-L-gulonate-6-phosphate + H+ => CO2 + L-Xylulose 5-phosphate | cytosol | 4.1.1.85 | ECOR32_cds_3353 or ECOR32_cds_3954 | -
L-xylulose 5-phosphate 3-epimerase | L-Xylulose 5-phosphate => L-Ribulose 5-phosphate | cytosol | 5.-.-.-, 5.1.3.22 | ECOR32_cds_3352 or ECOR32_cds_3955 | -
6-phospho-beta-glucosidase | 6-Phospho-beta-D-glucosyl-(1,4)-D-glucose + H2O => D-Glucose 6-phosphate + D-Glucose | cytosol | - | ECOR32_cds_0948 or ECOR32_cds_1540 or ECOR32_cds_2162 | -
3,5-cyclic-nucleotide phosphodiesterase | Cyclic diguanosine monophosphate + H2O => 5-Phosphoguanylyl(3->5)guanosine + H+ | cytosol | - | ECOR32_cds_0247 or ECOR32_cds_0611 or ECOR32_cds_0981 or ECOR32_cds_1266 or ECOR32_cds_1414 or ECOR32_cds_1841 or ECOR32_cds_1894 or ECOR32_cds_2552 or ECOR32_cds_3410 or ECOR32_cds_3415 or ECOR32_cds_4220 or ECOR32_cds_4250 | -
Cinnamate dioxygenase | Trans-Cinnamate + H+ + NADH + O2 => Cis-3-(3-carboxyethenyl)-3,5-cyclohexadiene-1,2-diol + NAD+ | cytosol | 1.14.12.19 | ECOR32_cds_1878 and ECOR32_cds_1879 and ECOR32_cds_1880 and ECOR32_cds_1882 | -
2,3-dihydroxycinnamate dehydrogenase | Cis-3-(3-carboxyethenyl)-3,5-cyclohexadiene-1,2-diol + NAD+ => 2,3-dihydroxicinnamic acid + H+ + NADH | cytosol | 1.3.1.87 | ECOR32_cds_1881 | -
Cytidine hydrolase | Cytidine + H2O => Cytosine + D-Ribose | cytosol | 3.2.2.3, 3.2.2.8 | ECOR32_cds_0526 or ECOR32_cds_2897 or ECOR32_cds_3018 | -
2,3-diaminopropionate amonnia lyase | 2,3-diaminopropionate + H2O + H+ => 2 Ammonium + Pyruvate | cytosol | 4.3.1.15 | ECOR32_cds_0794 | -
Diacetylchitobiose-6-phosphate hydrolase | Diacetylchitobiose-6-phosphate + H2O => N-Acetyl-D-glucosamine 6-phosphate + N-Acetyl-D-glucosamine | cytosol | - | ECOR32_cds_1540 | -
2,5-diketo-D-gluconate reductase | 2,5-diketo-D-gluconate + H+ + NADPH => 2-Dehydro-L-gulonate + NADP+ | cytosol | - | ECOR32_cds_0338 or ECOR32_cds_2690 or ECOR32_cds_4133 | -
2-Dehydro-L-gulonate reductase to gluconate (NADH) | 2-Dehydro-L-gulonate + H+ + NADH => D-Gluconate + NAD+ | cytosol | - | ECOR32_cds_3380 | -
2-Dehydro-L-gulonate reductase to gluconate (NADPH) | 2-Dehydro-L-gulonate + H+ + NADPH => D-Gluconate + NADP+ | cytosol | - | ECOR32_cds_3380 | -
2-dehydro-L-gulonate reductase (NADH) | 2-Dehydro-L-gulonate + H+ + NADH => L-Idonate + NAD+ | cytosol | - | ECOR32_cds_3380 | -
2-dehydro-L-gulonate reductase (NADPH) | 2-Dehydro-L-gulonate + H+ + NADPH => L-Idonate + NADP+ | cytosol | - | ECOR32_cds_3380 | -
2,5-diketo-D-gluconate reductase (NADH) | 2,5-diketo-D-gluconate + H+ + NADH => 5-Dehydro-D-gluconate + NAD+ | cytosol | - | ECOR32_cds_3380 | -
2,5-diketo-D-gluconate reductase (NADPH) | 2,5-diketo-D-gluconate + H+ + NADPH => 5-Dehydro-D-gluconate + NADP+ | cytosol | 1.1.1.215 | ECOR32_cds_3380 | -
Deoxyribokinase | ATP + Deoxyribose => 2-Deoxy-D-ribose 5-phosphate + ADP + H+ | cytosol | 2.7.1.15 | ECOR32_cds_2710 or ECOR32_cds_4390 | -
Deoxyribose-phosphate aldolase | 2-Deoxy-D-ribose 5-phosphate => Acetaldehyde + Glyceraldehyde 3-phosphate | cytosol | 4.1.2.4 | ECOR32_cds_3309 | -
Phosphopentomutase 2 (deoxyribose) | 2-Deoxy-D-ribose 1-phosphate <=> 2-Deoxy-D-ribose 5-phosphate | cytosol | 5.4.2.7 | ECOR32_cds_3311 | -
D(-)-tartrate dehydratase | D-tartrate => H2O + Oxaloacetate | cytosol | 4.2.1.81 | ECOR32_cds_0893 or ECOR32_cds_1669 or ECOR32_cds_2616 | -
D-fructose 1-phosphate phosphatase | D-Fructose 1-phosphate + H2O => D-Fructose + Phosphate | cytosol | - | ECOR32_cds_0402 or ECOR32_cds_0970 or ECOR32_cds_2188 or ECOR32_cds_4206 | -
L-fucose isomerase | L-Fucose <=> L-fuculose | cytosol | 5.3.1.3 | ECOR32_cds_0865 | -
L-fuculokinase | ATP + L-fuculose => ADP + L-Fuculose 1-phosphate + H+ | cytosol | 2.7.1.51 | ECOR32_cds_0864 | -
Beta-fructofuranosidase | H2O + Sucrose 6-phosphate => D-Fructose + D-Glucose 6-phosphate | cytosol | 3.2.1.26 | ECOR32_cds_3755 | -
Fructose-1-phosphate kinase | ATP + D-Fructose 1-phosphate => ADP + D-Fructose 1,6-bisphosphate + H+ | cytosol | 2.7.1.56 | ECOR32_cds_0520 | -
Fructoselysine 3-epimerase | Psicoselysine <=> Fructoselysine | cytosol | - | ECOR32_cds_1969 | -
Fructoselysine Kinase | ATP + Fructoselysine => ADP + Fructoselysine Phosphate + H+ | cytosol | - | ECOR32_cds_1970 | -
Glycerol-2-phosphate phosphatase | Glycerol 2-phosphate + H2O => Glycerol + Phosphate | cytosol | 3.1.3.19 | ECOR32_cds_1873 | -
Glycerol 2-phosphate phosphatase (periplasmic) | Glycerol 2-phosphate + H2O => Glycerol + Phosphate | periplasm | 3.1.3.19 | ECOR32_cds_1344 or ECOR32_cds_2545 | -
Galactarate dehydratase | D-Galactarate => 5-Dehydro-4-deoxy-D-glucarate + H2O | cytosol | 4.2.1.42 | ECOR32_cds_2819 | -
5-dehydro-4-deoxyglucarate aldolase | 5-Dehydro-4-deoxy-D-glucarate => 2-Hydroxy-3-oxopropanoate + Pyruvate | cytosol | 4.1.2.20 | ECOR32_cds_2817 | -
Hydroxypyruvate isomerase | Hydroxypyruvate <=> 2-Hydroxy-3-oxopropanoate | cytosol | 5.3.1.22 | ECOR32_cds_0279 or ECOR32_cds_3841 | -
Tartronate semialdehyde reductase | 2-Hydroxy-3-oxopropanoate + H+ + NADH <=> (R)-Glycerate + NAD+ | cytosol | 1.1.1.60 | ECOR32_cds_0927 or ECOR32_cds_2816 or ECOR32_cds_3842 | -
L-galactonate oxidoreductase | L-Galactonate + NAD+ => H+ + NADH + D-Tagaturonate | cytosol | 1.1.1. | ECOR32_cds_3287 | -
Glucuronate isomerase (D-galacturonate) | D-Galacturonate <=> D-Tagaturonate | cytosol | 5.3.1.12 | ECOR32_cds_2783 | -
Tagaturonate reductase | D-Altronate + NAD+ <=> H+ + NADH + D-Tagaturonate | cytosol | 1.1.1.58 | ECOR32_cds_3809 | -
Galactonate dehydratase | D-Galactonate => 2-Dehydro-3-deoxy-D-galactonate + H2O | cytosol | 4.2.1.140, 4.2.1.6 | ECOR32_cds_2193 | -
2-dehydro-3-deoxygalactonokinase | 2-Dehydro-3-deoxy-D-galactonate + ATP => 2-Dehydro-3-deoxy-D-galactonate 6-phosphate + ADP + H+ | cytosol | 2.7.1.178, 2.7.1.58 | ECOR32_cds_2191 | -
Aldose-1-epimerase | Beta D-Galactose => D-Galactose | periplasm | 5.1.3.3 | ECOR32_cds_3580 | -
A-galactosidase (melibiose) | H2O + Melibiose => D-Galactose + D-Glucose | cytosol | 3.2.1.22 | ECOR32_cds_2612 | -
Galactokinase | ATP + D-Galactose <=> ADP + Alpha-D-Galactose 1-phosphate + H+ | cytosol | 2.7.1.6 | ECOR32_cds_0646 or ECOR32_cds_3581 | -
Glucarate dehydratase | D-Glucarate => 5-Dehydro-4-deoxy-D-glucarate + H2O | cytosol | 4.2.1.40 | ECOR32_cds_0879 or ECOR32_cds_0880 | -
Galactitol-1-phosphate dehydrogenase | Galactitol 1-phosphate + NAD+ <=> H+ + NADH + D-Tagatose 6-phosphate | cytosol | 1.1.1.251 | ECOR32_cds_0278 or ECOR32_cds_0602 or ECOR32_cds_1705 | -
Phosphofructokinase | ATP + D-Tagatose 6-phosphate => ADP + H+ + D-Tagatose 1,6-biphosphate | cytosol | 2.7.1.11, 2.7.1.144, 2.7.1.56 | ECOR32_cds_1552 or ECOR32_cds_4037 | -
Glycolate oxidase | Glycolate + Ubiquinone-8 => Glyoxylate + Ubiquinol-8 | cytosol | - | ECOR32_cds_3991 and ECOR32_cds_3992 and ECOR32_cds_3993 | -
Glycolate oxidase | Glycolate + Menaquinone 8 => Glyoxylate + Menaquinol 8 | cytosol | - | ECOR32_cds_1591 or (ECOR32_cds_3991 and ECOR32_cds_3992 and ECOR32_cds_3993) | -
Glycolate oxidase | 2-Demethylmenaquinone 8 + Glycolate => 2-Demethylmenaquinol 8 + Glyoxylate | cytosol | - | ECOR32_cds_3991 and ECOR32_cds_3992 and ECOR32_cds_3993 | -
3-phosphohydroxypyruvate phosphatase | 3-Phosphohydroxypyruvate + H2O => Hydroxypyruvate + Phosphate | cytosol | - | ECOR32_cds_2323 | -
Hydroxypyruvate reductase (NADH) | H+ + Hydroxypyruvate + NADH => (R)-Glycerate + NAD+ | cytosol | 1.1.1.26, 1.1.1.29, 1.1.1.81 | ECOR32_cds_0003 or ECOR32_cds_3380 | -
Hydroxypyruvate reductase (NADPH) | H+ + Hydroxypyruvate + NADPH => (R)-Glycerate + NADP+ | cytosol | 1.1.1.79, 1.1.1.81 | ECOR32_cds_0003 or ECOR32_cds_3380 | -
Ketoinositol reductase | 2-Inosose + H+ + NADPH => Myo-Inositol + NADP+ | cytosol | - | ECOR32_cds_0040 or ECOR32_cds_2042 | -
Myo-Inositol:oxygen oxidoreductase | Myo-Inositol + O2 <=> D-Glucuronate + H2O + H+ | cytosol | 1.13.99.1 | ECOR32_cds_2088 | -
Glucuronate isomerase (D-glucuronate) | D-Glucuronate <=> D-Fructuronate | cytosol | 5.3.1.12 | ECOR32_cds_2783 | -
Mannonate oxidoreductase | D-Mannonate + NAD+ <=> D-Fructuronate + H+ + NADH | cytosol | 1.1.1.57 | ECOR32_cds_0515 or ECOR32_cds_3245 or ECOR32_cds_3779 | -
B-galactosidase | H2O + Lactose => D-Galactose + D-Glucose | cytosol | 3.2.1.108, 3.2.1.23 | ECOR32_cds_1381 or ECOR32_cds_2766 | -
B-galactosidase | H2O + Lactose => D-Galactose + D-Glucose | periplasm | 3.2.1.108, 3.2.1.23 | ECOR32_cds_0561 | -
Lyxose isomerase | L-Lyxose => L-Xylulose | cytosol | 5.3.1.- | ECOR32_cds_4024 | -
L-xylulokinase | ATP + L-Xylulose => ADP + H+ + L-Xylulose 5-phosphate | cytosol | 2.7.1.53 | ECOR32_cds_3050 or ECOR32_cds_3354 | -
Malate decarboxylating oxidoreductase (decarboxylating) | D-Malate + NAD+ => CO2 + NADH + Pyruvate | cytosol | 1.1.1.83 | ECOR32_cds_2310 | -
2-O-alpha-mannosyl-6-phosphate-D-glycerate hydrolase | H2O + 2(alpha-D-Mannosyl-6-phosphate)-D-glycerate => (R)-Glycerate + D-Mannose 6-phosphate | cytosol | 3.2.1.170 | ECOR32_cds_4106 | -
Mannose 6-phosphate phosphatase | H2O + D-Mannose 6-phosphate => D-Mannose + Phosphate | cytosol | - | ECOR32_cds_0970 or ECOR32_cds_1548 or ECOR32_cds_2188 or ECOR32_cds_3517 | -
Phosphomannomutase | D-Mannose 1-phosphate <=> D-Mannose 6-phosphate | cytosol | 5.4.2.8 | ECOR32_cds_0643 or ECOR32_cds_0664 | -
1-O-Methyl-Beta-D-glucuronidase | H2O + 1-O-methyl-Beta-D-glucuronate => D-Glucuronate + Methanol | cytosol | - | ECOR32_cds_1664 | -
D-mannonate hydrolyase | D-Mannonate => 2-Dehydro-3-deoxy-D-gluconate + H2O | cytosol | 4.2.1.8 | ECOR32_cds_3244 | -
2-Oxobutanoate formate lyase | 2-Oxobutanoate + CoA => Formate + Propanoyl-CoA | cytosol | 2.3.1.54 | ECOR32_cds_3307 or (ECOR32_cds_1093 and ECOR32_cds_1094) or (ECOR32_cds_1093 and ECOR32_cds_2807) or (ECOR32_cds_1093 and ECOR32_cds_1094 and ECOR32_cds_1922) | -
Formyl-CoA Transferase | Formyl-CoA(4-) + Oxalate <=> Formate + Oxalyl-CoA | cytosol | 2.8.3.16 | ECOR32_cds_3745 | -
Oxalyl-CoA decarboxylase | H+ + Oxalyl-CoA => CO2 + Formyl-CoA(4-) | cytosol | 4.1.1.8 | ECOR32_cds_3746 | -
Phytase (periplasm) | 6 H2O + Myo-Inositol hexakisphosphate => Myo-Inositol + 6 Phosphate | periplasm | - | ECOR32_cds_1172 | -
Propane-1,2-diol:NADP+ 1-oxidoreductase | H+ + D-Lactaldehyde + NADPH => (R)-Propane-1,2-diol + NADP+ | cytosol | 1.1.1 | ECOR32_cds_1399 | -
Phenylpropanoate Dioxygenase | H+ + NADH + O2 + Phenylpropanoate => Cis-3-(3-carboxyethyl)-3,5-cyclohexadiene-1,2-diol + NAD+ | cytosol | 1.14.12.19 | ECOR32_cds_1878 and ECOR32_cds_1879 and ECOR32_cds_1880 and ECOR32_cds_1882 | -
2,3-dihydroxyphenylpropionate dehydrogenase | Cis-3-(3-carboxyethyl)-3,5-cyclohexadiene-1,2-diol + NAD+ => 3-(2,3-Dihydroxyphenyl)propanoate + H+ + NADH | cytosol | 1.3.1.87 | ECOR32_cds_1881 | -
Ribose 5-phosphate phosphatase | H2O + Alpha-D-Ribose 5-phosphate => Phosphate + D-Ribose | periplasm | - | ECOR32_cds_1344 or ECOR32_cds_2545 | -
L-rhamnose isomerase | L-Rhamnose <=> L-Rhamnulose | cytosol | 5.3.1.14 | ECOR32_cds_4024 | -
Rhamnulokinase | ATP + L-Rhamnulose => ADP + H+ + L-Rhamnulose 1-phosphate | cytosol | 2.7.1.5 | ECOR32_cds_4025 | -
Ribulose-5-Phosphate Phosphatase | H2O + D-Ribulose 5-phosphate => Phosphate + D-Ribulose | cytosol | - | ECOR32_cds_0402 | -
Sucrose hydrolyzing enzyme | H2O + Sucrose => D-Fructose + D-Glucose | cytosol | 2.4.1.10, 2.4.1.4, 2.4.1.9, 3.2.1.10, 3.2.1.20, 3.2.1.26, 3.2.1.48 | ECOR32_cds_3755 | -
D Tagatose 1 phosphate kinase | ATP + D-Tagatose-1-phosphate => ADP + 3 H+ + D-Tagatose 1,6-biphosphate | cytosol | - | ECOR32_cds_1552 | -
L(+)-tartrate dehydratase | L-tartrate => H2O + Oxaloacetate | cytosol | 4.2.1.32 | ECOR32_cds_2750 or (ECOR32_cds_2749 and ECOR32_cds_2750) | -
Taurine dioxygenase | 2-Oxoglutarate + O2 + Taurine => Aminoacetaldehyde + CO2 + H+ + Sulfite + Succinate | cytosol | 1.14.11.17 | ECOR32_cds_1359 | -
Alpha,alpha-trehalase (periplasm) | H2O + Trehalose => 2 D-Glucose | periplasm | 3.2.1.28 | ECOR32_cds_0153 | -
UDP-N-acetyl-D-galactosamine pyrophosphohydrolase (periplasm) | H2O + UDP-N-acetyl-D-galactosamine => N-Acetyl-D-galactosamine 1-phosphate + 2 H+ + UMP | periplasm | 3.6.1.45 | ECOR32_cds_1240 | -
N-acetyl-D-galactosamine 1-phosphatase (periplasm) | N-Acetyl-D-galactosamine 1-phosphate + H2O => N-Acetyl-D-galactosamine + Phosphate | periplasm | 3.1.3.10 | - | -
UDP-N-acetyl-D-glucosamine pyrophosphohydrolase (periplasm) | H2O + UDP-N-acetyl-D-glucosamine => N-Acetyl-D-glucosamine 1-phosphate + 2 H+ + UMP | periplasm | 3.6.1.45 | ECOR32_cds_1240 | -
UDPgalactose pyrophosphohydrolase | H2O + UDPgalactose => Alpha-D-Galactose 1-phosphate + 2 H+ + UMP | periplasm | 3.6.1.45 | ECOR32_cds_1240 | -
D-galactose 1-phosphatase | Alpha-D-Galactose 1-phosphate + H2O => D-Galactose + Phosphate | periplasm | 3.1.3.94 | ECOR32_cds_1195 | -
UDPglucose pyrophosphohydrolase | H2O + UDPglucose => D-Glucose 1-phosphate + 2 H+ + UMP | periplasm | 3.6.1.45, 3.6.1.8, 3.6.1.9 | ECOR32_cds_1240 | -
UDP-D-glucuronate pyrophosphohydrolase (periplasm) | H2O + UDP-D-glucuronate => D-Glucuronate 1-phosphate + 2 H+ + UMP | periplasm | - | ECOR32_cds_1240 | -
Uridine hydrolase | H2O + Uridine => D-Ribose + Uracil | cytosol | 3.2.2.3 | ECOR32_cds_0526 or ECOR32_cds_2897 or ECOR32_cds_3018 | -
Xylose isomerase | D-Xylose <=> D-Xylulose | cytosol | 5.3.1.5 | ECOR32_cds_3369 | -
Xylulokinase | ATP + D-Xylulose => ADP + H+ + D-Xylulose 5-phosphate | cytosol | 2.7.1.17 | ECOR32_cds_3050 or ECOR32_cds_3370 | -
Gamma-glutamyl-gamma aminobutyric acid dehydrogenase | Gamma-glutamyl-gamma-butyraldehyde + H2O + NADP+ <=> Gamma-glutamyl-gamma aminobutyric acid + 2 H+ + NADPH | cytosol | 1.2.1.- | ECOR32_cds_0265 | -
Gamma-glutamyl-gamma-aminobutyric acid hydrolase | Gamma-glutamyl-gamma aminobutyric acid + H2O => 4-Aminobutanoate + L-Glutamate | cytosol | 3.5.1.94 | ECOR32_cds_0262 | -
Gamma glutamyl putrescine synthase | ATP + L-Glutamate + Putrescine => ADP + Gamma-glutamyl-putrescine + H+ + Phosphate | cytosol | 6.3.1.11 | ECOR32_cds_0261 | -
Gamma glutamyl putrescine oxidase | Gamma-glutamyl-putrescine + H2O + O2 => Gamma-glutamyl-gamma-butyraldehyde + Hydrogen peroxide + Ammonium | cytosol | - | ECOR32_cds_0266 | -

Genes: ECOR32_cds_2689, ECOR32_cds_3380, ECOR32_cds_3278, ECOR32_cds_1378, ECOR32_cds_0828, ECOR32_cds_2437, ECOR32_cds_3363, ECOR32_cds_0763, ECOR32_cds_0948, ECOR32_cds_2162, ECOR32_cds_1584, ECOR32_cds_1390, ECOR32_cds_2563, ECOR32_cds_1770, ECOR32_cds_3166, ECOR32_cds_3018, ECOR32_cds_2880, ECOR32_cds_3252, ECOR32_cds_0197, ECOR32_cds_1369, ECOR32_cds_4261, ECOR32_cds_0322, ECOR32_cds_0265, ECOR32_cds_1226, ECOR32_cds_2682, ECOR32_cds_3342, ECOR32_cds_3439, ECOR32_cds_0378, ECOR32_cds_4206, ECOR32_cds_3848, ECOR32_cds_2782, ECOR32_cds_2017, ECOR32_cds_3168, ECOR32_cds_1890, ECOR32_cds_3169, ECOR32_cds_0865, ECOR32_cds_3049, ECOR32_cds_3950, ECOR32_cds_1540, ECOR32_cds_0247, ECOR32_cds_0611, ECOR32_cds_0981, ECOR32_cds_1266, ECOR32_cds_1414, ECOR32_cds_1841, ECOR32_cds_1894, ECOR32_cds_2552, ECOR32_cds_3410, ECOR32_cds_3415, ECOR32_cds_4220, ECOR32_cds_4250, ECOR32_cds_1878, ECOR32_cds_1879, ECOR32_cds_1880, ECOR32_cds_1882, ECOR32_cds_0526, ECOR32_cds_2897, ECOR32_cds_0794, ECOR32_cds_2191, ECOR32_cds_0593, ECOR32_cds_3413, ECOR32_cds_2192, ECOR32_cds_0330, ECOR32_cds_3499, ECOR32_cds_3766, ECOR32_cds_4081, ECOR32_cds_1758, ECOR32_cds_1759, ECOR32_cds_3180, ECOR32_cds_0155, ECOR32_cds_0156, ECOR32_cds_0157, ECOR32_cds_1881, ECOR32_cds_1377, ECOR32_cds_3277, ECOR32_cds_0445, ECOR32_cds_0338, ECOR32_cds_2690, ECOR32_cds_4133, ECOR32_cds_2710, ECOR32_cds_4390, ECOR32_cds_3309, ECOR32_cds_0893, ECOR32_cds_1669, ECOR32_cds_2616, ECOR32_cds_0402, ECOR32_cds_0970, ECOR32_cds_2188, ECOR32_cds_3517, ECOR32_cds_0864, ECOR32_cds_0867, ECOR32_cds_0925, ECOR32_cds_3755, ECOR32_cds_3745, ECOR32_cds_0520, ECOR32_cds_1968, ECOR32_cds_1969, ECOR32_cds_1970, ECOR32_cds_1873, ECOR32_cds_1344, ECOR32_cds_2545, ECOR32_cds_2282, ECOR32_cds_2882, ECOR32_cds_2165, ECOR32_cds_2879, ECOR32_cds_1195, ECOR32_cds_2819, ECOR32_cds_3287, ECOR32_cds_2193, ECOR32_cds_0646, ECOR32_cds_3581, ECOR32_cds_3580, ECOR32_cds_2612, ECOR32_cds_1548, ECOR32_cds_0262, ECOR32_cds_0266, ECOR32_cds_0261, ECOR32_cds_2817, ECOR32_cds_0879, ECOR32_cds_0880, ECOR32_cds_0278, ECOR32_cds_0602, ECOR32_cds_1705, ECOR32_cds_2953, ECOR32_cds_4083, ECOR32_cds_3991, ECOR32_cds_3992, ECOR32_cds_3993, ECOR32_cds_1591, ECOR32_cds_4047, ECOR32_cds_2039, ECOR32_cds_2168, ECOR32_cds_2783, ECOR32_cds_0332, ECOR32_cds_1332, ECOR32_cds_3756, ECOR32_cds_1376, ECOR32_cds_1373, ECOR32_cds_0279, ECOR32_cds_3841, ECOR32_cds_2323, ECOR32_cds_0003, ECOR32_cds_0040, ECOR32_cds_2042, ECOR32_cds_2088, ECOR32_cds_3353, ECOR32_cds_3954, ECOR32_cds_1381, ECOR32_cds_2766, ECOR32_cds_0561, ECOR32_cds_0346, ECOR32_cds_0868, ECOR32_cds_1399, ECOR32_cds_4024, ECOR32_cds_2294, ECOR32_cds_2310, ECOR32_cds_1668, ECOR32_cds_0515, ECOR32_cds_3245, ECOR32_cds_3779, ECOR32_cds_4106, ECOR32_cds_1391, ECOR32_cds_1393, ECOR32_cds_1392, ECOR32_cds_1664, ECOR32_cds_3108, ECOR32_cds_3596, ECOR32_cds_1324, ECOR32_cds_2018, ECOR32_cds_0743, ECOR32_cds_0745, ECOR32_cds_3244, ECOR32_cds_0274, ECOR32_cds_3307, ECOR32_cds_1093, ECOR32_cds_1094, ECOR32_cds_2807, ECOR32_cds_1922, ECOR32_cds_1375, ECOR32_cds_3746, ECOR32_cds_0324, ECOR32_cds_0331, ECOR32_cds_0334, ECOR32_cds_0325, ECOR32_cds_0326, ECOR32_cds_0327, ECOR32_cds_0328, ECOR32_cds_0329, ECOR32_cds_0335, ECOR32_cds_0333, ECOR32_cds_3134, ECOR32_cds_1552, ECOR32_cds_4037, ECOR32_cds_0282, ECOR32_cds_2867, ECOR32_cds_1172, ECOR32_cds_0643, ECOR32_cds_0664, ECOR32_cds_0399, ECOR32_cds_2808, ECOR32_cds_0742, ECOR32_cds_1976, ECOR32_cds_3311, ECOR32_cds_0398, ECOR32_cds_2126, ECOR32_cds_3050, ECOR32_cds_3048, ECOR32_cds_3351, ECOR32_cds_3956, ECOR32_cds_4025, ECOR32_cds_4023, ECOR32_cds_0959, ECOR32_cds_3809, ECOR32_cds_2750, ECOR32_cds_2749, ECOR32_cds_1359, ECOR32_cds_0597, ECOR32_cds_0598, ECOR32_cds_2824, ECOR32_cds_2831, ECOR32_cds_3465, ECOR32_cds_2410, ECOR32_cds_2409, ECOR32_cds_3421, ECOR32_cds_0153, ECOR32_cds_0927, ECOR32_cds_2816, ECOR32_cds_3842, ECOR32_cds_1240, ECOR32_cds_0391, ECOR32_cds_3583, ECOR32_cds_3582, ECOR32_cds_3352, ECOR32_cds_3955, ECOR32_cds_3369, ECOR32_cds_3370, ECOR32_cds_3354